Starch and sucrose metabolism in Natronomonas moolapensis (strain DSM 18674 / JCM 14361 / 8.8.11)
Subsystem of Path2Models BMID000000142162, a genome-scale metabolic model of Natronomonas moolapensis (strain DSM 18674 / JCM 14361 / 8.8.11). It holds 4 reactions and 5 genes.
The model assigns no subsystems; reactions are grouped by the KEGG pathway of their KEGG reaction, so a group may be only a fragment of its pathway. Arrows are two-way because the pipeline did not curate directions.

1. alpha-D-Glucose 6-phosphate ketol-isomerase (MNXR35757_i), EC 5.3.1.9
   beta-D-fructofuranose 6-phosphate(2-) <=> alpha-D-glucose 6-phosphate(2-)  (intracellular)
   Genes: NMLP_RS05500

2. alpha-D-Glucose 1-phosphate 1,6-phosphomutase (MNXR34277_i), EC 5.4.2.10, 5.4.2.2, 5.4.2.5, 5.4.2.6, 5.4.2.8
   alpha-D-glucose 6-phosphate(2-) <=> alpha-D-glucose 1-phosphate(2-)  (intracellular)
   Genes: glmM

3. UDP-glucose:NAD+ 6-oxidoreductase (MNXR24865_i), EC 1.1.1.22
   H2O + UDP-D-glucose(2-) + 2 NAD(+) <=> 3 H(+) + 2 NADH(2-) + UDP-alpha-D-glucuronate(3-)  (intracellular)
   Genes: aglM

4. 1,4-(1,3;1,4)-beta-D-Glucan 4-glucanohydrolase (MNXR35779_i), EC 3.2.1.4, 3.2.1.91
   H2O + Cellulose <=> cellobiose + Cellulose  (intracellular)
   Genes: NMLP_RS03890 or NMLP_RS06385

Genes: NMLP_RS05500, glmM, aglM, NMLP_RS03890, NMLP_RS06385